Transport, Outer Membrane Porin in an organism or community that the file does not name (part 1 of 2)
Subsystem of 154 (SBRG/bigg_models), a genome-scale metabolic model of an organism or community that the file does not name. It holds 271 reactions and 7 genes.

- (R)-Propane-1,2-diol [extracellular] <=> (R)-Propane-1,2-diol [periplasm]. (R)-Propane-1,2-diol transport via diffusion (extracellular to periplasm), encoded by G2583_0277 or G2583_1164 or G2583_1752 or G2583_2756.
- (S)-Propane-1,2-diol [extracellular] <=> (S)-Propane-1,2-diol [periplasm]. (S)-Propane-1,2-diol transport via diffusion (extracellular to periplasm), encoded by G2583_0277 or G2583_1164 or G2583_1752 or G2583_2756.
- 2',3'-Cyclic AMP [extracellular] <=> 2',3'-Cyclic AMP [periplasm]. 23cAMP transport via diffusion (extracellular to periplasm), encoded by G2583_0277 or G2583_1164 or G2583_1752 or G2583_2756.
- 2',3'-Cyclic CMP [extracellular] <=> 2',3'-Cyclic CMP [periplasm]. 23cCMP transport via diffusion (extracellular to periplasm), encoded by G2583_0277 or G2583_1164 or G2583_1752 or G2583_2756.
- 2',3'-Cyclic GMP [extracellular] <=> 2',3'-Cyclic GMP [periplasm]. 23cGMP transport via diffusion (extracellular to periplasm), encoded by G2583_0277 or G2583_1164 or G2583_1752 or G2583_2756.
- 2',3'-Cyclic UMP [extracellular] <=> 2',3'-Cyclic UMP [periplasm]. 23cUMP transport via diffusion (extracellular to periplasm), encoded by G2583_0277 or G2583_1164 or G2583_1752 or G2583_2756.
- 2,3-diaminopropionate [extracellular] <=> 2,3-diaminopropionate [periplasm]. 2,3-diaminopropionate transport via diffusion, encoded by G2583_0277 or G2583_1164 or G2583_1752 or G2583_2756.
- meso-2,6-Diaminoheptanedioate [extracellular] <=> meso-2,6-Diaminoheptanedioate [periplasm]. Meso-2,6-Diaminoheptanedioate transport via diffusion (extracellular to periplasm), encoded by G2583_0277 or G2583_1164 or G2583_1752 or G2583_2756.
- 3,4-Dihydroxyphenylacetaldehyde [extracellular] <=> 3,4-Dihydroxyphenylacetaldehyde [periplasm]. Dihydroxyphenylacetaldehyde transport via diffusion (extracellular to periplasm), encoded by G2583_0277 or G2583_1164 or G2583_1752 or G2583_2756.
- 3'-AMP [extracellular] <=> 3'-AMP [periplasm]. 3AMP transport via diffusion (extracellular to periplasm), encoded by G2583_0277 or G2583_1164 or G2583_1752 or G2583_2756.
- 3'-cmp [extracellular] <=> 3'-cmp [periplasm]. 3CMP transport via diffusion (extracellular to periplasm), encoded by G2583_0277 or G2583_1164 or G2583_1752 or G2583_2756.
- 3'-GMP [extracellular] <=> 3'-GMP [periplasm]. 3GMP transport via diffusion (extracellular to periplasm), encoded by G2583_1164 or G2583_1752 or G2583_2756 or G2583_0277.
- 3-Hydroxypropanoate [extracellular] <=> 3-Hydroxypropanoate [periplasm]. 3-hydroxypropionate transport via diffusion (extracellular to periplasm), encoded by G2583_1752 or G2583_1164 or G2583_2756 or G2583_0277.
- L-alanine-D-glutamate-meso-2,6-diaminoheptanedioate [extracellular] <=> L-alanine-D-glutamate-meso-2,6-diaminoheptanedioate [periplasm]. LalaDgluMdap (tripeptide) transport via diffusion (extracellular to periplasm), encoded by G2583_0277 or G2583_1164 or G2583_1752 or G2583_2756.
- 3'-UMP [extracellular] <=> 3'-UMP [periplasm]. 3UMP transport via diffusion (extracellular to periplasm), encoded by G2583_0277 or G2583_1164 or G2583_1752 or G2583_2756.
- 4-Hydroxyphenylacetaldehyde [extracellular] <=> 4-Hydroxyphenylacetaldehyde [periplasm]. 4-hydroxyphenylacetaldehyde transport via diffusion (extracellular to periplasm), encoded by G2583_0277 or G2583_1164 or G2583_1752 or G2583_2756.
- L-alanine-D-glutamate-meso-2,6-diaminoheptanedioate-D-alanine [extracellular] <=> L-alanine-D-glutamate-meso-2,6-diaminoheptanedioate-D-alanine [periplasm]. LalaDgluMdapDala (pentapeptide) transport via diffusion (extracellular to periplasm), encoded by G2583_0277 or G2583_1164 or G2583_1752 or G2583_2756.
- 5-Dehydro-D-gluconate [extracellular] <=> 5-Dehydro-D-gluconate [periplasm]. 5-Dehydro-D-gluconate transport via diffusion (extracellular to periplasm), encoded by G2583_0277 or G2583_1164 or G2583_2756 or G2583_1752.
- 5-Methylthio-D-ribose [extracellular] <=> 5-Methylthio-D-ribose [periplasm]. 5-Methylthio-D-ribose transport via proton diffusion (extracellular to periplasm), encoded by G2583_1752 or G2583_1164 or G2583_2756 or G2583_0277.
- 4-Aminobutanoate [extracellular] <=> 4-Aminobutanoate [periplasm]. 4-aminobutyrate transport via diffusion (extracellular to periplasm), encoded by G2583_0277 or G2583_1164 or G2583_1752 or G2583_2756.
- Acetoacetate [extracellular] <=> Acetoacetate [periplasm]. Acetoacetate transport via diffusion (extracellular to periplasm), encoded by G2583_0277 or G2583_1164 or G2583_1752 or G2583_2756.
- Acetaldehyde [extracellular] <=> Acetaldehyde [periplasm]. Acetaldehyde transport via diffusion (extracellular to periplasm), encoded by G2583_0277 or G2583_1164 or G2583_1752 or G2583_2756.
- N-Acetyl-D-galactosamine 1-phosphate [extracellular] <=> N-Acetyl-D-galactosamine 1-phosphate [periplasm]. N-acetyl-D-galactosamine 1-phosphate transport via diffusion (extracellular to periplasm), encoded by G2583_0277 or G2583_1164 or G2583_1752 or G2583_2756.
- N-Acetyl-D-galactosamine [extracellular] <=> N-Acetyl-D-galactosamine [periplasm]. N-acetyl-D-galactosamine transport via diffusion (extracellular to periplasm), encoded by G2583_0277 or G2583_1164 or G2583_1752 or G2583_2756.
- N-Acetyl-D-glucosamine 1-phosphate [extracellular] <=> N-Acetyl-D-glucosamine 1-phosphate [periplasm]. N-acetyl-D-glucosamine 1-phosphate transport via diffusion (extracellular to periplasm), encoded by G2583_0277 or G2583_1164 or G2583_1752 or G2583_2756.
- N-Acetyl-D-glucosamine [extracellular] <=> N-Acetyl-D-glucosamine [periplasm]. N-Acetyl-D-glucosamine transport via diffusion (extracellular to periplasm), encoded by G2583_0277 or G2583_1164 or G2583_1752 or G2583_2756.
- N-Acetyl-D-mannosamine [extracellular] <=> N-Acetyl-D-mannosamine [periplasm]. N-acetyl-D-mannosamine transport via diffusion (extracellular to periplasm), encoded by G2583_0277 or G2583_1164 or G2583_1752 or G2583_2756.
- N-Acetylmuramate [extracellular] => N-Acetylmuramate [periplasm]. N-acetylmuramate transport via diffusion (extracellular to periplasm), encoded by G2583_0277 or G2583_1164 or G2583_1752 or G2583_2756.
- O-Acetyl-L-serine [extracellular] <=> O-Acetyl-L-serine [periplasm]. O-Acetyl-L-serine transport via diffusion (extracellular to periplasm), encoded by G2583_1752 or G2583_2756 or G2583_0277 or G2583_1164.
- Acetate [extracellular] <=> Acetate [periplasm]. Acetate transport via diffusion (extracellular to periplasm), encoded by G2583_0277 or G2583_1164 or G2583_1752 or G2583_2756.
- Adenine [extracellular] <=> Adenine [periplasm]. Adenine transport via diffusion (extracellular to periplasm), encoded by G2583_0277 or G2583_1164 or G2583_1752 or G2583_2756.
- Agmatine [extracellular] <=> Agmatine [periplasm]. Agmatine transport via diffusion (extracellular to periplasm), encoded by G2583_0277 or G2583_1164 or G2583_1752 or G2583_2756.
- 2-Oxoglutarate [extracellular] <=> 2-Oxoglutarate [periplasm]. Alpha-ketoglutarate transport via diffusion (extracellular to periplasm), encoded by G2583_0277 or G2583_1164 or G2583_1752 or G2583_2756.
- D-Alanyl-D-alanine [extracellular] <=> D-Alanyl-D-alanine [periplasm]. D-alanyl-D-alanine (DalaDala) transport via diffusion (extracellular to periplasm), encoded by G2583_0277 or G2583_1164 or G2583_1752 or G2583_2756.
- L-Alanine [extracellular] <=> L-Alanine [periplasm]. L-alanine transport via diffusion (extracellular to periplasm), encoded by G2583_0277 or G2583_1164 or G2583_1752 or G2583_2756.
- Allantoin [extracellular] <=> Allantoin [periplasm]. Allantoin transport via diffusion (extracellular to periplasm), encoded by G2583_0277 or G2583_1164 or G2583_1752 or G2583_2756.
- D-Allose [extracellular] <=> D-Allose [periplasm]. Allose transport via diffusion (extracellular to periplasm), encoded by G2583_0277 or G2583_1164 or G2583_1752 or G2583_2756.
- AMP [extracellular] <=> AMP [periplasm]. AMP transport via diffusion (extracellular to periplasm), encoded by G2583_2756 or G2583_1164 or G2583_1752 or G2583_0277.
- N-Acetyl-D-glucosamine(anhydrous)N-Acetylmuramic acid [extracellular] <=> N-Acetyl-D-glucosamine(anhydrous)N-Acetylmuramic acid [periplasm]. GlcNAc-anhMurNAc transport via diffusion (extracellular to periplasm), encoded by G2583_0277 or G2583_1164 or G2583_1752 or G2583_2756.
- Arbutin [extracellular] => Arbutin [periplasm]. Arbutin transport via diffusion (extracellular to periplasm), encoded by G2583_2756 or G2583_1752 or G2583_0277 or G2583_1164.
- L-Arabinose [extracellular] <=> L-Arabinose [periplasm]. L-arabinose transport via diffusion (extracellular to periplasm), encoded by G2583_0277 or G2583_1164 or G2583_1752 or G2583_2756.
- L-Arginine [extracellular] <=> L-Arginine [periplasm]. L-arginine transport via diffusion (extracellular to periplasm), encoded by G2583_0277 or G2583_1164 or G2583_1752 or G2583_2756.
- L-Ascorbate [extracellular] <=> L-Ascorbate [periplasm]. L-ascorbate transport via diffusion (extracellular to periplasm), encoded by G2583_0277 or G2583_1164 or G2583_1752 or G2583_2756.
- L-Asparagine [extracellular] <=> L-Asparagine [periplasm]. L-asparagine transport via diffusion (extracellular to periplasm), encoded by G2583_0277 or G2583_1164 or G2583_1752 or G2583_2756.
- arsenite [extracellular] <=> arsenite [periplasm]. Arsenite transport via diffusion (extracellular to periplasm), encoded by G2583_0277 or G2583_1164 or G2583_1752 or G2583_2756.
- L-Aspartate [extracellular] <=> L-Aspartate [periplasm]. L-aspartate transport via diffusion (extracellular to periplasm), encoded by G2583_0277 or G2583_1164 or G2583_1752 or G2583_2756.
- beta-Alanine [extracellular] <=> beta-Alanine [periplasm]. Beta-alanine transport via diffusion (extracellular to periplasm), encoded by G2583_0277 or G2583_1164 or G2583_1752 or G2583_2756.
- Biotin [extracellular] <=> Biotin [periplasm]. Biotin transport via diffusion (extracellular to periplasm), encoded by G2583_2756 or G2583_1752 or G2583_0277 or G2583_1164.
- butanesulfonate [extracellular] <=> butanesulfonate [periplasm]. Butanesulfonate transport via diffusion (extracellular to periplasm), encoded by G2583_0277 or G2583_1164 or G2583_1752 or G2583_2756.
- Butyrate (n-C4:0) [extracellular] <=> Butyrate (n-C4:0) [periplasm]. Butyrate transport via diffusion (extracellular to periplasm), encoded by G2583_0277 or G2583_1164 or G2583_1752 or G2583_2756.
- Calcium [extracellular] <=> Calcium [periplasm]. Calcium (Ca+2) transport via diffusion (extracellular to periplasm) (EC 3.6.3.8), encoded by G2583_0277 or G2583_1164 or G2583_1752 or G2583_2756.
- Cadmium [extracellular] <=> Cadmium [periplasm]. Cadmium (Cd+2) transport via diffusion (extracellular to periplasm), encoded by G2583_0277 or G2583_1164 or G2583_1752 or G2583_2756.
- Cys-Gly [extracellular] <=> Cys-Gly [periplasm]. L-Cysteinylglycine transport via diffusion (extracellular to periplasm), encoded by G2583_0277 or G2583_1164 or G2583_1752 or G2583_2756.
- Choline [extracellular] <=> Choline [periplasm]. Choline transport via diffusion (extracellular to periplasm), encoded by G2583_0277 or G2583_1164 or G2583_1752 or G2583_2756.
- N,N'-diacetylchitobiose [extracellular] <=> N,N'-diacetylchitobiose [periplasm]. Chitobiose transport via diffusion (extracellular to periplasm), encoded by G2583_2756 or G2583_1164 or G2583_1752 or G2583_0277.
- Citrate [extracellular] <=> Citrate [periplasm]. Citrate transport via diffusion (extracellular to periplasm), encoded by G2583_0277 or G2583_1164 or G2583_1752 or G2583_2756.
- Chloride [extracellular] <=> Chloride [periplasm]. Chloride (Cl-1) transport via diffusion (extracellular to periplasm), encoded by G2583_0277 or G2583_1164 or G2583_1752 or G2583_2756.
- CMP [extracellular] <=> CMP [periplasm]. CMP transport via diffusion (extracellular to periplasm), encoded by G2583_0277 or G2583_1164 or G2583_1752 or G2583_2756.
- Chloramphenicol [extracellular] <=> Chloramphenicol [periplasm]. Chloramphenicol transport via diffusion (extracellular to periplasm), encoded by G2583_1752 or G2583_2756 or G2583_1164 or G2583_0277.
- CO2 [extracellular] <=> CO2 [periplasm]. CO2 transport via diffusion (extracellular to periplasm), encoded by G2583_0277 or G2583_1164 or G2583_1752 or G2583_2756.
- Co2+ [extracellular] <=> Co2+ [periplasm]. Cobalt (Co+2) transport via diffusion (extracellular to periplasm), encoded by G2583_0277 or G2583_1164 or G2583_1752 or G2583_2756.
- D-Carnitine [extracellular] <=> D-Carnitine [periplasm]. D-carnitine transport via diffusion (extracellular to periplasm), encoded by G2583_1752 or G2583_2756 or G2583_1164 or G2583_0277.
- L-Carnitine [extracellular] <=> L-Carnitine [periplasm]. L-carnitine transport via diffusion (extracellular to periplasm), encoded by G2583_0277 or G2583_1164 or G2583_1752 or G2583_2756.
- Cytosine [extracellular] <=> Cytosine [periplasm]. Cytosine transport via diffusion (extracellular to periplasm), encoded by G2583_0277 or G2583_1164 or G2583_1752 or G2583_2756.
- Cu2+ [extracellular] <=> Cu2+ [periplasm]. Copper (Cu+2) transport via diffusion (extracellular to periplasm), encoded by G2583_2756 or G2583_0277 or G2583_1164 or G2583_1752.
- Cu+ [extracellular] <=> Cu+ [periplasm]. Copper (Cu+1) transport via diffusion (extracellular to periplasm), encoded by G2583_0277 or G2583_1164 or G2583_1752 or G2583_2756.
- Hydrogen cyanide [extracellular] <=> Hydrogen cyanide [periplasm]. Cyanide transport via diffusion (extracellular to periplasm), encoded by G2583_0277 or G2583_1164 or G2583_1752 or G2583_2756.
- Cyanate [extracellular] <=> Cyanate [periplasm]. Cyanate transport via diffusion (extracellular to periplasm), encoded by G2583_0277 or G2583_1164 or G2583_1752 or G2583_2756.
- D-Cysteine [extracellular] <=> D-Cysteine [periplasm]. D-cysteine transport via diffusion (extracellular to periplasm), encoded by G2583_0277 or G2583_1164 or G2583_1752 or G2583_2756.
- L-Cysteine [extracellular] <=> L-Cysteine [periplasm]. L-cysteine transport via diffusion (extracellular to periplasm), encoded by G2583_0277 or G2583_1164 or G2583_1752 or G2583_2756.
- Cytidine [extracellular] <=> Cytidine [periplasm]. Cytidine transport via diffusion (extracellular to periplasm), encoded by G2583_0277 or G2583_1164 or G2583_1752 or G2583_2756.
- D-Lactate [extracellular] <=> D-Lactate [periplasm]. D-LACtex, encoded by G2583_0277 or G2583_1164 or G2583_1752 or G2583_2756.
- D-Alanine [extracellular] <=> D-Alanine [periplasm]. D-Alanine transport via diffusion (extracellular to periplasm), encoded by G2583_0277 or G2583_1164 or G2583_1752 or G2583_2756.
- dAMP [extracellular] <=> dAMP [periplasm]. DAMP transport via diffusion (extracellular to periplasm), encoded by G2583_0277 or G2583_1164 or G2583_1752 or G2583_2756.
- 1,5-Diaminopentane [extracellular] <=> 1,5-Diaminopentane [periplasm]. 1,5-Diaminopentane transport via diffusion (extracellular to periplasm), encoded by G2583_0277 or G2583_1164 or G2583_1752 or G2583_2756.
- Decanoate (n-C10:0) [extracellular] <=> Decanoate (n-C10:0) [periplasm]. Decanoate transport via diffusion (extracellular to periplasm), encoded by G2583_0277 or G2583_1164 or G2583_1752 or G2583_2756.
- dCMP [extracellular] <=> dCMP [periplasm]. DCMP transport via diffusion (extracellular to periplasm), encoded by G2583_0277 or G2583_1164 or G2583_1752 or G2583_2756.
- 2-Dehydro-3-deoxy-D-gluconate [extracellular] <=> 2-Dehydro-3-deoxy-D-gluconate [periplasm]. 2-dehydro-3-deoxy-D-gluconate transport via diffusion (extracellular to periplasm), encoded by G2583_1164 or G2583_1752 or G2583_2756 or G2583_0277.
- dGMP [extracellular] <=> dGMP [periplasm]. DGMP transport via diffusion (extracellular to periplasm), encoded by G2583_0277 or G2583_1164 or G2583_1752 or G2583_2756.
- Deoxyguanosine [extracellular] <=> Deoxyguanosine [periplasm]. Deoxyguanosine transport via diffusion (extracellular to periplasm), encoded by G2583_0277 or G2583_1164 or G2583_1752 or G2583_2756.
- Dihydroxyacetone [extracellular] <=> Dihydroxyacetone [periplasm]. Dihydroxyacetone transport via diffusion (extracellular to periplasm), encoded by G2583_0277 or G2583_1164 or G2583_1752 or G2583_2756.
- dIMP [extracellular] <=> dIMP [periplasm]. DIMP transport via diffusion (extracellular to periplasm), encoded by G2583_0277 or G2583_1164 or G2583_1752 or G2583_2756.
- Deoxyinosine [extracellular] <=> Deoxyinosine [periplasm]. Deoxyinosine transport via diffusion (extracellular to periplasm), encoded by G2583_0277 or G2583_1164 or G2583_1752 or G2583_2756.
- Dimethyl sulfoxide [extracellular] <=> Dimethyl sulfoxide [periplasm]. Dimethyl sulfoxide transport via diffusion (extracellular to periplasm), encoded by G2583_0277 or G2583_1164 or G2583_1752 or G2583_2756.
- Dimethyl sulfide [extracellular] <=> Dimethyl sulfide [periplasm]. Dimethyl sulfide transport via diffusion (extracellular to periplasm), encoded by G2583_0277 or G2583_1164 or G2583_1752 or G2583_2756.
- Dopamine [extracellular] <=> Dopamine [periplasm]. Dopamine transport via diffusion (extracellular to periplasm), encoded by G2583_0277 or G2583_1164 or G2583_1752 or G2583_2756.
- doxorubicin [extracellular] <=> doxorubicin [periplasm]. Doxorubicin transport via diffusion (extracellular to periplasm), encoded by G2583_1752 or G2583_2756 or G2583_1164 or G2583_0277.
- D-Serine [extracellular] <=> D-Serine [periplasm]. D-serine transport via diffusion (extracellular to periplasm), encoded by G2583_0277 or G2583_1164 or G2583_1752 or G2583_2756.
- dTMP [extracellular] <=> dTMP [periplasm]. DTMP transport via diffusion (extracellular to periplasm), encoded by G2583_0277 or G2583_1164 or G2583_1752 or G2583_2756.
- dUMP [extracellular] <=> dUMP [periplasm]. DUMP transport via diffusion (extracellular to periplasm), encoded by G2583_0277 or G2583_1164 or G2583_1752 or G2583_2756.
- Ethanolamine [extracellular] <=> Ethanolamine [periplasm]. Ethanolamine transport via diffusion (extracellular), encoded by G2583_0277 or G2583_1164 or G2583_1752 or G2583_2756.
- ethanesulfonate [extracellular] <=> ethanesulfonate [periplasm]. Ethanesulfonate transport via diffusion (extracellular to periplasm), encoded by G2583_0277 or G2583_1164 or G2583_1752 or G2583_2756.
- Ethanol [extracellular] <=> Ethanol [periplasm]. Ethanol transport via diffusion (extracellular to periplasm), encoded by G2583_0277 or G2583_1164 or G2583_1752 or G2583_2756.
- D-Fructose 6-phosphate [extracellular] <=> D-Fructose 6-phosphate [periplasm]. Fructose 6-phosphate transport via diffusion (extracellular to periplasm), encoded by G2583_0277 or G2583_1164 or G2583_1752 or G2583_2756.
- Formaldehyde [extracellular] <=> Formaldehyde [periplasm]. Formaldehyde transport via diffusion (extracellular to periplasm), encoded by G2583_0277 or G2583_1164 or G2583_1752 or G2583_2756.
- Fe2+ [extracellular] <=> Fe2+ [periplasm]. Iron (II) transport via diffusion (extracellular to periplasm), encoded by G2583_0277 or G2583_1164 or G2583_1752 or G2583_2756.
- Fe3+ [extracellular] <=> Fe3+ [periplasm]. Iron (III) transport via diffusion (extracellular to periplasm), encoded by G2583_0277 or G2583_1164 or G2583_1752 or G2583_2756.
- Formate [extracellular] <=> Formate [periplasm]. Formate transport via diffusion (extracellular to periplasm), encoded by G2583_0277 or G2583_1164 or G2583_1752 or G2583_2756.
- fructoselysine [extracellular] <=> fructoselysine [periplasm]. Fructoselysine transporter via diffusion (extracellular), encoded by G2583_0277 or G2583_1164 or G2583_1752 or G2583_2756.
- D-Fructuronate [extracellular] <=> D-Fructuronate [periplasm]. D-fructuronate transport via diffusion (extracellular), encoded by G2583_0277 or G2583_1164 or G2583_1752 or G2583_2756.
- D-Fructose [extracellular] <=> D-Fructose [periplasm]. D-fructose transport via diffusion (extracellular to periplasm), encoded by G2583_0277 or G2583_1164 or G2583_1752 or G2583_2756.
- L-Fucose [extracellular] <=> L-Fucose [periplasm]. L-fucose transport via diffusion (extracellular to periplasm), encoded by G2583_0277 or G2583_1164 or G2583_1752 or G2583_2756.
- Fumarate [extracellular] <=> Fumarate [periplasm]. Fumarate transport via diffusion (extracellular to periplasm), encoded by G2583_0277 or G2583_1164 or G2583_1752 or G2583_2756.
- fusidic acid [extracellular] <=> fusidic acid [periplasm]. Fusidic acid transport via diffusion (extracellular to periplasm), encoded by G2583_1752 or G2583_2756 or G2583_1164 or G2583_0277.
- D-Glucose 1-phosphate [extracellular] <=> D-Glucose 1-phosphate [periplasm]. D-glucose 1-phosphate transport via diffusion, encoded by G2583_0277 or G2583_1164 or G2583_1752 or G2583_2756.
- sn-Glycero-3-phosphocholine [extracellular] <=> sn-Glycero-3-phosphocholine [periplasm]. Glycero-3-phosphocholine transport via diffusion (extracellular to periplasm), encoded by G2583_0277 or G2583_1164 or G2583_1752 or G2583_2756.
- sn-Glycero-3-phosphoethanolamine [extracellular] <=> sn-Glycero-3-phosphoethanolamine [periplasm]. Glycero-3-phosphoethanolamine transport via diffusion (extracellular to periplasm), encoded by G2583_1164 or G2583_1752 or G2583_2756 or G2583_0277.
- Glycerophosphoglycerol [extracellular] <=> Glycerophosphoglycerol [periplasm]. Glycerophoglycerol transport via diffusion (extracellular to periplasm), encoded by G2583_0277 or G2583_1164 or G2583_1752 or G2583_2756.
- sn-Glycero-3-phospho-1-inositol [extracellular] <=> sn-Glycero-3-phospho-1-inositol [periplasm]. Glycero-3-phospho-1-inositol transport via diffusion (extracellular to periplasm), encoded by G2583_0277 or G2583_1164 or G2583_1752 or G2583_2756.
- Glycerophosphoserine [extracellular] <=> Glycerophosphoserine [periplasm]. Glycerophosphserine transport via diffusion (extracellular to periplasm), encoded by G2583_0277 or G2583_1164 or G2583_1752 or G2583_2756.
- D-Glucose 6-phosphate [extracellular] <=> D-Glucose 6-phosphate [periplasm]. Glucose 6-phosphate transport via diffusion (extracellular to periplasm), encoded by G2583_0277 or G2583_1164 or G2583_1752 or G2583_2756.
- alpha-D-Galactose 1-phosphate [extracellular] <=> alpha-D-Galactose 1-phosphate [periplasm]. D-galactose 1-phosphate transport via diffusion (extracellular to periplasm), encoded by G2583_0277 or G2583_1164 or G2583_1752 or G2583_2756.
- beta D-Galactose [extracellular] <=> beta D-Galactose [periplasm]. Beta D-galactose transport via diffusion (extracellular to periplasm), encoded by G2583_0277 or G2583_1164 or G2583_1752 or G2583_2756.
- L-Galactonate [extracellular] <=> L-Galactonate [periplasm]. L-galactonate transport via diffusion (extracellular to periplasm), encoded by G2583_2756 or G2583_1752 or G2583_1164 or G2583_0277.
- D-Galactonate [extracellular] <=> D-Galactonate [periplasm]. D-galactonate transport via diffusion (extracellular to periplasm), encoded by G2583_0277 or G2583_1164 or G2583_1752 or G2583_2756.
- D-Galactarate [extracellular] <=> D-Galactarate [periplasm]. D-galactarte transport via diffusion (extracellular to periplasm), encoded by G2583_0277 or G2583_1164 or G2583_1752 or G2583_2756.
- Galactitol [extracellular] <=> Galactitol [periplasm]. Galactitol transport via diffusion (extracellular to periplasm), encoded by G2583_0277 or G2583_1164 or G2583_1752 or G2583_2756.
- D-Galacturonate [extracellular] <=> D-Galacturonate [periplasm]. D-galacturonate transport via diffusion (extracellular to periplasm), encoded by G2583_0277 or G2583_1164 or G2583_1752 or G2583_2756.
- D-Galactose [extracellular] <=> D-Galactose [periplasm]. D-galactose transport via diffusion (extracellular to periplasm), encoded by G2583_0277 or G2583_1164 or G2583_1752 or G2583_2756.
- D-Glucosamine 6-phosphate [extracellular] <=> D-Glucosamine 6-phosphate [periplasm]. D-glucosamine 6-phosphate transport via diffusion (extracellular to periplasm), encoded by G2583_0277 or G2583_1164 or G2583_1752 or G2583_2756.
- D-Glucosamine [extracellular] <=> D-Glucosamine [periplasm]. D-glucosamine transport via diffusion (extracellular to periplasm), encoded by G2583_0277 or G2583_1164 or G2583_1752 or G2583_2756.
- gamma-butyrobetaine [extracellular] <=> gamma-butyrobetaine [periplasm]. Gamma-butyrobetaine transport via diffusion (extracellular to periplasm), encoded by G2583_0277 or G2583_1164 or G2583_1752 or G2583_2756.
- GDP [extracellular] <=> GDP [periplasm]. GDP transport via diffusion (extracellular to periplasm), encoded by G2583_1752 or G2583_2756 or G2583_1164 or G2583_0277.
- D-Gluconate [extracellular] <=> D-Gluconate [periplasm]. D-gluconate transport via diffusion (extracellular to periplasm), encoded by G2583_0277 or G2583_1164 or G2583_1752 or G2583_2756.
- D-Glucarate [extracellular] <=> D-Glucarate [periplasm]. D-glucarate transport via diffusion (extracellular to periplasm), encoded by G2583_0277 or G2583_1164 or G2583_1752 or G2583_2756.
- D-Glucuronate 1-phosphate [extracellular] <=> D-Glucuronate 1-phosphate [periplasm]. D-glucuronate 1-phosphate transport via diffusion (extracellular to periplasm), encoded by G2583_0277 or G2583_1164 or G2583_1752 or G2583_2756.
- D-Glucuronate [extracellular] <=> D-Glucuronate [periplasm]. D-glucuronat transport via diffusion (extracellular to periplasm), encoded by G2583_0277 or G2583_1164 or G2583_1752 or G2583_2756.
- D-Glucose [extracellular] <=> D-Glucose [periplasm]. Glucose transport via diffusion (extracellular to periplasm), encoded by G2583_0277 or G2583_1164 or G2583_1752 or G2583_2756.
- L-Glutamine [extracellular] <=> L-Glutamine [periplasm]. L-glutamine transport via diffusion (extracellular to periplasm), encoded by G2583_0277 or G2583_1164 or G2583_1752 or G2583_2756.
- L-Glutamate [extracellular] <=> L-Glutamate [periplasm]. L-glutamate transport via diffusion (extracellular to periplasm), encoded by G2583_0277 or G2583_1164 or G2583_1752 or G2583_2756.
- D-Glyceraldehyde [extracellular] <=> D-Glyceraldehyde [periplasm]. Glyceraldehyde transport via diffusion (extracellular to periplasm), encoded by G2583_0277 or G2583_1164 or G2583_1752 or G2583_2756.
- Glycine betaine [extracellular] <=> Glycine betaine [periplasm]. Glycine betaine transport via diffusion (extracellular to periplasm), encoded by G2583_0277 or G2583_1164 or G2583_1752 or G2583_2756.
- Glycerol 2-phosphate [extracellular] <=> Glycerol 2-phosphate [periplasm]. Glycerol-2-phosphate transport via diffusion (extracellular to periplasm), encoded by G2583_2756 or G2583_0277 or G2583_1164 or G2583_1752.